One subsystem of AGORA2 Enterobacter cloacae subsp cloacae ATCC 13047, a genome-scale metabolic model of Enterobacter cloacae subsp cloacae ATCC 13047, version 2.01: 4 reactions and 2 genes.

- Coniferaldehyde + H2O + NADP+ ⇌ Ferulate + 2 H+ + NADPH in the cytosol. Coniferyl aldehyde:NADP oxidoreductase, encoded by ECL_01596 or YP_003612104.1.
- Coniferaldehyde + H2O + NAD+ ⇌ Ferulate + 2 H+ + NADH in the cytosol. Coniferyl aldehyde:NAD oxidoreductase, encoded by YP_003612104.1 or ECL_01596.
- H2O + NADP+ + Sinapaldehyde ⇌ 2 H+ + NADPH + Sinapate in the cytosol. sinapoyl aldehyde:NADP oxidoreductase, encoded by ECL_01596 or YP_003612104.1.
- H2O + NAD+ + Sinapaldehyde ⇌ 2 H+ + NADH + Sinapate in the cytosol. sinapoyl aldehyde:NAD oxidoreductase, encoded by YP_003612104.1 or ECL_01596.

Genes: ECL_01596, YP_003612104.1

Subsystem: Phenylpropanoid biosynthesis